Thiamine metabolism in Mycoplasma genitalium M2321
Subsystem of Path2Models BMID000000142313, a genome-scale metabolic model of Mycoplasma genitalium M2321. It holds 2 reactions and 2 genes.
The model assigns no subsystems; reactions are grouped by the KEGG pathway of their KEGG reaction, so a group may be only a fragment of its pathway. Arrows are two-way because the pipeline did not curate directions.

- L-cysteine zwitterion + [Enzyme]-cysteine <=> L-alanine zwitterion + [Enzyme]-S-sulfanylcysteine in the intracellular. L-cysteine:[ThiI] sulfurtransferase (EC 2.8.1.7), encoded by CM9_01995. KEGG R07460.
- [Enzyme]-S-sulfanylcysteine + C15813 <=> C15814 in the intracellular. R07461, encoded by CM9_02235. KEGG R07461.